Pathway: Nucleotide metabolism - Staphylococcus halotolerans
KEGG pathway stam01232
Organism: Staphylococcus halotolerans (Prokaryotes > Bacteria > Bacilli > Staphylococcus)
Genes are placed on KEGG's reference pathway by orthology. The organism may not use every step.
Only part of this genome's gene assignments is listed here.
Class: Pathway map

Adenine ribonucleotide biosynthesis, IMP => ADP,ATP (module M00049, complete in this genome):
Step 1: IMP => N6-(1,2-Dicarboxyethyl)-AMP. Reaction R01135.
Step 2: N6-(1,2-Dicarboxyethyl)-AMP => AMP. N6-(1,2-Dicarboxyethyl)-AMP <=> Fumarate + AMP (R01083, EC 4.3.2.2). Catalysed by adenylosuccinate lyase: purB (AAB980_014395).
Step 3: AMP <=> ADP. Reaction R00127 or R00333.
Step 4: ADP <=> ATP. ATP + NDP <=> ADP + Nucleoside triphosphate (R00331, EC 2.7.4.6). Catalysed by nucleoside-diphosphate kinase: ndk (AAB980_002370).

Deoxyribonucleotide biosynthesis, ADP/GDP/CDP/UDP => dATP/dGTP/dCTP/dUTP (module M00053, partly present):
Step 1: ADP => dADP. dADP + Thioredoxin disulfide + H2O <=> Thioredoxin + ADP (R02017, EC 1.17.4.1). Catalysed by ribonucleoside-diphosphate reductase alpha chain: nrdE (AAB980_006140).
Step 2: dADP <=> dATP. ATP + dADP <=> ADP + dATP (R01137, EC 2.7.4.6). Catalysed by nucleoside-diphosphate kinase: ndk.
Step 3: New starting compound: GDP => dGDP. dGDP + Thioredoxin disulfide + H2O <=> GDP + Thioredoxin (R02019, EC 1.17.4.1). Catalysed by ribonucleoside-diphosphate reductase alpha chain: nrdE.
Step 4: dGDP <=> dGTP. ATP + dGDP <=> ADP + dGTP (R01857, EC 2.7.4.6). Catalysed by nucleoside-diphosphate kinase: ndk.
Step 5: New starting compound: CDP => dCDP. dCDP + Thioredoxin disulfide + H2O <=> Thioredoxin + CDP (R02024, EC 1.17.4.1). Catalysed by ribonucleoside-diphosphate reductase alpha chain: nrdE.
Step 6: dCDP <=> dCTP. ATP + dCDP <=> ADP + dCTP (R02326, EC 2.7.4.6). Catalysed by nucleoside-diphosphate kinase: ndk.
Step 7: New starting compound: UDP <=> dUDP. dUDP + Thioredoxin disulfide + H2O <=> Thioredoxin + UDP (R02018, EC 1.17.4.1). Catalysed by ribonucleoside-diphosphate reductase alpha chain: nrdE.
Step 8: dUDP <=> dUTP. ATP + dUDP <=> ADP + dUTP (R02331, EC 2.7.4.6). Catalysed by nucleoside-diphosphate kinase: ndk.

Guanine ribonucleotide biosynthesis, IMP => GDP,GTP (module M00050, partly present):
Step 1: IMP => Xanthosine 5'-phosphate. Reaction R01130.
Step 2: Xanthosine 5'-phosphate => GMP. ATP + Xanthosine 5'-phosphate + Ammonia <=> AMP + Diphosphate + GMP (R01230, EC 6.3.5.2). Catalysed by GMP synthase (glutamine-hydrolysing): guaA (AAB980_008190). Alternatively: ATP + Xanthosine 5'-phosphate + L-Glutamine + H2O <=> AMP + Diphosphate + GMP + L-Glutamate (R01231, EC 6.3.5.2). Catalysed by GMP synthase (glutamine-hydrolysing): guaA.
Step 3: GMP <=> GDP. Reaction R00332.
Step 4: GDP <=> GTP. ATP + GDP <=> ADP + GTP (R00330, EC 2.7.4.6). Catalysed by nucleoside-diphosphate kinase: ndk.

Pyrimidine ribonucleotide biosynthesis, UMP => UDP/UTP,CDP/CTP (module M00052, partly present):
Step 1: UMP <=> UDP. ATP + UMP <=> ADP + UDP (R00158, EC 2.7.4.22). Catalysed by uridylate kinase: pyrH (AAB980_003475).
Step 2: UDP <=> UTP. ATP + UDP <=> ADP + UTP (R00156, EC 2.7.4.6). Catalysed by nucleoside-diphosphate kinase: ndk.
Step 3: UTP => CTP. Reaction R00571 or R00573.
Step 4: CTP <=> CDP. ATP + CDP <=> ADP + CTP (R00570, EC 2.7.4.6). Catalysed by nucleoside-diphosphate kinase: ndk.

Further reactions:
- dTDP <=> dTTP. ATP + dTDP <=> ADP + dTTP (R02093, EC 2.7.4.6). Catalysed by nucleoside-diphosphate kinase: ndk.
- Inosine <=> Hypoxanthine. Inosine + Orthophosphate <=> Hypoxanthine + alpha-D-Ribose 1-phosphate (R01863, EC 2.4.2.1). Catalysed by purine-nucleoside phosphorylase: deoD (AAB980_013715).
- Guanosine <=> Guanine. Guanosine + Orthophosphate <=> Guanine + alpha-D-Ribose 1-phosphate (R02147, EC 2.4.2.1). Catalysed by purine-nucleoside phosphorylase: deoD.
- Hypoxanthine => IMP. IMP + Diphosphate <=> Hypoxanthine + 5-Phospho-alpha-D-ribose 1-diphosphate (R01132, EC 2.4.2.8). Catalysed by hypoxanthine phosphoribosyltransferase: hpt (AAB980_007665).
- GMP => IMP. IMP + Ammonia + NADP+ <=> GMP + NADPH + H+ (R01134, EC 1.7.1.7). Catalysed by GMP reductase: guaC (AAB980_003090).
- Deoxyguanosine <=> Guanine. Deoxyguanosine + Orthophosphate <=> Guanine + 2-Deoxy-D-ribose 1-phosphate (R01969, EC 2.4.2.1). Catalysed by purine-nucleoside phosphorylase: deoD.
- Guanine => GMP. GMP + Diphosphate <=> Guanine + 5-Phospho-alpha-D-ribose 1-diphosphate (R01229, EC 2.4.2.22, 2.4.2.8). Catalysed by hypoxanthine phosphoribosyltransferase: hpt; xanthine phosphoribosyltransferase: xpt (AAB980_008205).
- Uracil => UMP. UMP + Diphosphate <=> Uracil + 5-Phospho-alpha-D-ribose 1-diphosphate (R00966, EC 2.4.2.9). Catalysed by uracil phosphoribosyltransferase: upp (AAB980_013845).
- Uridine => UMP. ATP + Uridine <=> ADP + UMP (R00964, EC 2.7.1.48). Catalysed by uridine kinase: udk (AAB980_001710).
- Uridine => UMP. GTP + Uridine <=> GDP + UMP (R00968, EC 2.7.1.48). Catalysed by uridine kinase: udk.
- Cytidine => CMP. ATP + Cytidine <=> ADP + CMP (R00513, EC 2.7.1.48). Catalysed by uridine kinase: udk.
- Cytidine => CMP. GTP + Cytidine <=> GDP + CMP (R00517, EC 2.7.1.48). Catalysed by uridine kinase: udk.
- Cytidine => Uridine. Cytidine + H2O <=> Uridine + Ammonia (R01878, EC 3.5.4.5). Catalysed by cytidine deaminase: cdd (AAB980_001900).
- Deoxycytidine => Deoxyuridine. Deoxycytidine + H2O <=> Deoxyuridine + Ammonia (R02485, EC 3.5.4.5). Catalysed by cytidine deaminase: cdd.
- Adenosine <=> Adenine. Adenosine + Orthophosphate <=> Adenine + alpha-D-Ribose 1-phosphate (R01561, EC 2.4.2.1). Catalysed by purine-nucleoside phosphorylase: deoD.
- Xanthine => Xanthosine 5'-phosphate. Xanthosine 5'-phosphate + Diphosphate <=> Xanthine + 5-Phospho-alpha-D-ribose 1-diphosphate (R02142, EC 2.4.2.22, 2.4.2.8). Catalysed by hypoxanthine phosphoribosyltransferase: hpt; xanthine phosphoribosyltransferase: xpt.
- Xanthosine <=> Xanthine. Xanthosine + Orthophosphate <=> Xanthine + alpha-D-Ribose 1-phosphate (R02297, EC 2.4.2.1). Catalysed by purine-nucleoside phosphorylase: deoD.
- dIDP <=> dITP. ATP + dIDP <=> ADP + dITP (R03530, EC 2.7.4.6). Catalysed by nucleoside-diphosphate kinase: ndk.
- Deoxyinosine <=> Hypoxanthine. Deoxyinosine + Orthophosphate <=> Hypoxanthine + 2-Deoxy-D-ribose 1-phosphate (R02748, EC 2.4.2.1). Catalysed by purine-nucleoside phosphorylase: deoD.
- IDP <=> ITP. ATP + IDP <=> ADP + ITP (R00722, EC 2.7.4.6). Catalysed by nucleoside-diphosphate kinase: ndk.
- Deoxyadenosine <=> Adenine. Deoxyadenosine + Orthophosphate <=> Adenine + 2-Deoxy-D-ribose 1-phosphate (R02557, EC 2.4.2.1). Catalysed by purine-nucleoside phosphorylase: deoD.

Modules complete in this genome:
- Adenine ribonucleotide biosynthesis, IMP => ADP,ATP (M00049)
